# Vitamin B6 metabolism - Flavobacterium sp. WV_118_3
KEGG pathway flr00750
Organism: Flavobacterium sp. WV_118_3 (Prokaryotes > Bacteria > Bacteroidota > Flavobacterium)
Genes are placed on KEGG's reference pathway by orthology. The organism may not use every step.
Only part of this genome's gene assignments is listed here.
Class: Metabolism > Metabolism of cofactors and vitamins

Reactions:
2-Oxo-3-hydroxy-4-phosphobutanoate <=> O-Phospho-4-hydroxy-L-threonine. O-Phospho-4-hydroxy-L-threonine + 2-Oxoglutarate <=> 2-Oxo-3-hydroxy-4-phosphobutanoate + L-Glutamate (R05085, EC 2.6.1.52). Catalysed by phosphoserine aminotransferase: serC (ABFU83_10550).
Pyridoxine phosphate => Pyridoxal phosphate. Pyridoxine phosphate + Oxygen <=> Hydrogen peroxide + Pyridoxal phosphate (R00278, EC 1.4.3.5). Catalysed by pyridoxamine 5'-phosphate oxidase: pdxH (ABFU83_05965).
O-Phospho-4-hydroxy-L-threonine => 4-Hydroxy-L-threonine. O-Phospho-4-hydroxy-L-threonine + H2O <=> 4-Hydroxy-L-threonine + Orthophosphate (R05086, EC 4.2.3.1). Catalysed by threonine synthase: thrC (ABFU83_05420).
Pyridoxine <=> Pyridoxal. Pyridoxine + Oxygen <=> Pyridoxal + Hydrogen peroxide (R01711, EC 1.4.3.5). Catalysed by pyridoxamine 5'-phosphate oxidase: pdxH.
Pyridoxamine phosphate => Pyridoxal phosphate. Pyridoxamine phosphate + H2O + Oxygen <=> Pyridoxal phosphate + Ammonia + Hydrogen peroxide (R00277, EC 1.4.3.5). Catalysed by pyridoxamine 5'-phosphate oxidase: pdxH.
Pyridoxamine <=> Pyridoxal. Pyridoxamine + H2O + Oxygen <=> Pyridoxal + Ammonia + Hydrogen peroxide (R01710, EC 1.4.3.5). Catalysed by pyridoxamine 5'-phosphate oxidase: pdxH.
